A KEGG organism pathway
Organism: Paenibacillus yonginensis (Prokaryotes > Bacteria > Bacilli > Paenibacillus)
The steps and any description are KEGG's general ones. This genome's genes are matched to them by orthology.

Reaction sequence 1:
(1) beta-D-Glucose 6-phosphate => D-Glucono-1,5-lactone 6-phosphate. beta-D-Glucose 6-phosphate + NADP+ <=> D-Glucono-1,5-lactone 6-phosphate + NADPH + H+ (R02736, EC 1.1.1.363, 1.1.1.49). Catalysed by glucose-6-phosphate 1-dehydrogenase: AWM70_04265, AWM70_05970, AWM70_14890. Alternatively: beta-D-Glucose 6-phosphate + NAD+ <=> D-Glucono-1,5-lactone 6-phosphate + NADH + H+ (R10907, EC 1.1.1.363). Catalysed by glucose-6-phosphate 1-dehydrogenase: AWM70_04265, AWM70_05970, AWM70_14890.
(2) D-Glucono-1,5-lactone 6-phosphate => 6-Phospho-D-gluconate. D-Glucono-1,5-lactone 6-phosphate + H2O <=> 6-Phospho-D-gluconate (R02035, EC 3.1.1.31). Catalysed by 6-phosphogluconolactonase: AWM70_04550, AWM70_21050.
(3) 6-Phospho-D-gluconate => D-Ribulose 5-phosphate. 6-Phospho-D-gluconate + NADP+ <=> D-Ribulose 5-phosphate + CO2 + NADPH + H+ (R01528, EC 1.1.1.44). Catalysed by 6-phosphogluconate dehydrogenase: AWM70_04270, AWM70_05975, AWM70_10820. Alternatively: 6-Phospho-D-gluconate + NAD+ <=> D-Ribulose 5-phosphate + CO2 + NADH + H+ (R10221, EC 1.1.1.343). Catalysed by 6-phosphogluconate dehydrogenase: AWM70_04270, AWM70_05975, AWM70_10820.
(4) D-Ribulose 5-phosphate <=> D-Xylulose 5-phosphate (R01529, EC 5.1.3.1). Catalysed by ribulose-phosphate 3-epimerase: AWM70_10570.
(5) From the product of step 3: D-Ribulose 5-phosphate <=> D-Ribose 5-phosphate. D-Ribose 5-phosphate <=> D-Ribulose 5-phosphate (R01056, EC 5.3.1.6). Catalysed by ribose 5-phosphate isomerase A: AWM70_04600.
(6) D-Ribose 5-phosphate + D-Xylulose 5-phosphate <=> Sedoheptulose 7-phosphate + D-Glyceraldehyde 3-phosphate. Sedoheptulose 7-phosphate + D-Glyceraldehyde 3-phosphate <=> D-Ribose 5-phosphate + D-Xylulose 5-phosphate (R01641, EC 2.2.1.1). Catalysed by transketolase: AWM70_02295.
(7) Sedoheptulose 7-phosphate + D-Glyceraldehyde 3-phosphate <=> D-Erythrose 4-phosphate + D-Fructose 6-phosphate (R08575, EC 2.2.1.2). Catalysed by transaldolase: AWM70_06930.
(8) D-Erythrose 4-phosphate + D-Xylulose 5-phosphate <=> D-Fructose 6-phosphate + D-Glyceraldehyde 3-phosphate. D-Fructose 6-phosphate + D-Glyceraldehyde 3-phosphate <=> D-Erythrose 4-phosphate + D-Xylulose 5-phosphate (R01067, EC 2.2.1.1). Catalysed by transketolase: AWM70_02295.
(9) D-Fructose 6-phosphate <=> alpha-D-Glucose 6-phosphate. alpha-D-Glucose 6-phosphate <=> D-Fructose 6-phosphate (R13199, EC 5.3.1.9). Catalysed by glucose-6-phosphate isomerase: AWM70_02305.
(10) alpha-D-Glucose 6-phosphate <=> beta-D-Glucose 6-phosphate (R02739, EC 5.3.1.9). Catalysed by glucose-6-phosphate isomerase: AWM70_02305.

Reaction sequence 2:
(1) alpha-D-Glucose => alpha-D-Glucose 6-phosphate. ATP + alpha-D-Glucose <=> ADP + alpha-D-Glucose 6-phosphate (R01786, EC 2.7.1.2). Catalysed by glucokinase: AWM70_14750, AWM70_18190.
(2) alpha-D-Glucose 6-phosphate <=> D-Fructose 6-phosphate. Reaction R13199 (AWM70_02305), as in step 9 of reaction sequence 1.
(3) D-Fructose 6-phosphate => D-Fructose 1,6-bisphosphate. ATP + D-Fructose 6-phosphate <=> ADP + D-Fructose 1,6-bisphosphate (R00756, EC 2.7.1.11). Catalysed by 6-phosphofructokinase 1: AWM70_03980.
(4) D-Fructose 1,6-bisphosphate <=> Glycerone phosphate + D-Glyceraldehyde 3-phosphate (R01068, EC 4.1.2.13). Catalysed by fructose-bisphosphate aldolase, class II: AWM70_18465.
(5) Glycerone phosphate <=> D-Glyceraldehyde 3-phosphate. D-Glyceraldehyde 3-phosphate <=> Glycerone phosphate (R01015, EC 5.3.1.1). Catalysed by triosephosphate isomerase (TIM): tpiA (AWM70_18120).
(6) D-Glyceraldehyde 3-phosphate <=> 3-Phospho-D-glyceroyl phosphate. D-Glyceraldehyde 3-phosphate + Orthophosphate + NAD+ <=> 3-Phospho-D-glyceroyl phosphate + NADH + H+ (R01061, EC 1.2.1.12). Catalysed by glyceraldehyde 3-phosphate dehydrogenase (phosphorylating): AWM70_18130.
(7) 3-Phospho-D-glyceroyl phosphate <=> 3-Phospho-D-glycerate. ATP + 3-Phospho-D-glycerate <=> ADP + 3-Phospho-D-glyceroyl phosphate (R01512, EC 2.7.2.3). Catalysed by phosphoglycerate kinase: pgk (AWM70_18125).
(8) 3-Phospho-D-glycerate <=> 2-Phospho-D-glycerate. 2-Phospho-D-glycerate <=> 3-Phospho-D-glycerate (R01518, EC 5.4.2.11, 5.4.2.12). Catalysed by 2,3-bisphosphoglycerate-dependent phosphoglycerate mutase: gpmA (AWM70_04615); 2,3-bisphosphoglycerate-independent phosphoglycerate mutase: AWM70_18115; 2,3-bisphosphoglycerate-dependent phosphoglycerate mutase: AWM70_03815.
(9) 2-Phospho-D-glycerate <=> Phosphoenolpyruvate. 2-Phospho-D-glycerate <=> Phosphoenolpyruvate + H2O (R00658, EC 4.2.1.11). Catalysed by enolase 1/2/3: eno (AWM70_18110).
(10) Phosphoenolpyruvate => Pyruvate. ATP + Pyruvate <=> ADP + Phosphoenolpyruvate (R00200, EC 2.7.1.40). Catalysed by pyruvate kinase: AWM70_03445, AWM70_20565.

Reaction sequence 3 (genes listed for only part of it):
(1) Acetyl-CoA + Oxaloacetate <=> Citrate. Citrate + CoA <=> Acetyl-CoA + H2O + Oxaloacetate (R00351, EC 2.3.3.1, 2.3.3.5). Catalysed by citrate synthase: AWM70_03465.
(2) Citrate => Isocitrate. Citrate <=> cis-Aconitate + H2O (R01325, EC 4.2.1.3). Catalysed by aconitate hydratase: AWM70_22070. Then: Isocitrate <=> cis-Aconitate + H2O (R01900, EC 4.2.1.3). Catalysed by aconitate hydratase: AWM70_22070. Alternatively: Citrate <=> Isocitrate (R01324, EC 4.2.1.3). Catalysed by aconitate hydratase: AWM70_22070.
(3) Isocitrate => 2-Oxoglutarate. Isocitrate + NADP+ <=> Oxalosuccinate + NADPH + H+ (R01899, EC 1.1.1.42). Catalysed by isocitrate dehydrogenase: AWM70_03470. Then: Oxalosuccinate <=> 2-Oxoglutarate + CO2 (R00268, EC 1.1.1.42). Catalysed by isocitrate dehydrogenase: AWM70_03470. Alternatively: Isocitrate + NADP+ <=> 2-Oxoglutarate + CO2 + NADPH + H+ (R00267, EC 1.1.1.42). Catalysed by isocitrate dehydrogenase: AWM70_03470.
(4) 2-Oxoglutarate + Enzyme N6-(lipoyl)lysine => [Dihydrolipoyllysine-residue succinyltransferase] S-succinyldihydrolipoyllysine. Reaction R00621 then R03316 or R01700. No gene is listed for this step.
(5) [Dihydrolipoyllysine-residue succinyltransferase] S-succinyldihydrolipoyllysine => Succinyl-CoA + Enzyme N6-(dihydrolipoyl)lysine. Reaction R02570. No gene is listed for this step.
(6) Enzyme N6-(dihydrolipoyl)lysine => Enzyme N6-(lipoyl)lysine. Enzyme N6-(dihydrolipoyl)lysine + NAD+ <=> Enzyme N6-(lipoyl)lysine + NADH + H+ (R07618, EC 1.8.1.4). Catalysed by dihydrolipoyl dehydrogenase: AWM70_08495, AWM70_10165.
  Alternative to steps 4-5: 2-Oxoglutarate <=> Succinyl-CoA. 2 Reduced ferredoxin + Succinyl-CoA + CO2 + 2 H+ <=> 2 Oxidized ferredoxin + 2-Oxoglutarate + CoA (R01197, EC 1.2.7.11, 1.2.7.3). Catalysed by 2-oxoglutarate/2-oxoacid ferredoxin oxidoreductase subunit alpha: AWM70_05365; 2-oxoglutarate/2-oxoacid ferredoxin oxidoreductase subunit beta: AWM70_05370.
(7) Succinyl-CoA <=> Succinate. ATP + Succinate + CoA <=> ADP + Orthophosphate + Succinyl-CoA (R00405, EC 6.2.1.5). Catalysed by succinyl-CoA synthetase alpha subunit: AWM70_04905; succinyl-CoA synthetase beta subunit: sucC (AWM70_04900).
(8) Succinate <=> Fumarate. Quinone + Succinate <=> Hydroquinone + Fumarate (R02164, EC 1.3.5.1). Catalysed by succinate dehydrogenase flavoprotein subunit: sdhA (AWM70_14225); succinate dehydrogenase iron-sulfur subunit: sdhB (AWM70_14220); succinate dehydrogenase cytochrome b subunit: AWM70_14230.
(9) Fumarate <=> (S)-Malate. (S)-Malate <=> Fumarate + H2O (R01082, EC 4.2.1.2). Catalysed by fumarate hydratase, class I: AWM70_03490.
(10) (S)-Malate => Oxaloacetate. (S)-Malate + NAD+ <=> Oxaloacetate + NADH + H+ (R00342, EC 1.1.1.37). Catalysed by malate dehydrogenase: AWM70_03475. Alternatively: (S)-Malate + Quinone <=> Oxaloacetate + Hydroquinone (R00361, EC 1.1.5.4). Catalysed by malate dehydrogenase (quinone): AWM70_19765.

Reaction sequence 4:
(1) D-Ribulose 5-phosphate + Formaldehyde <=> D-arabino-Hex-3-ulose 6-phosphate (R05338, EC 4.1.2.43). Catalysed by 3-hexulose-6-phosphate synthase: AWM70_20320.
(2) D-arabino-Hex-3-ulose 6-phosphate <=> D-Fructose 6-phosphate (R05339, EC 5.3.1.27). Catalysed by 6-phospho-3-hexuloisomerase: AWM70_20315.
(3) D-Fructose 6-phosphate => D-Fructose 1,6-bisphosphate. Reaction R00756 (AWM70_03980), as in step 3 of reaction sequence 2.
(4) D-Fructose 1,6-bisphosphate <=> D-Glyceraldehyde 3-phosphate. Reaction R01068 (AWM70_18465), as in step 4 of reaction sequence 2.

Reaction sequence 5:
(1) Glycine + Lipoylprotein <=> [Protein]-S8-aminomethyldihydrolipoyllysine + CO2 (R03425, EC 1.4.4.2). Catalysed by glycine cleavage system P protein (glycine dehydrogenase) subunit 1: AWM70_09555; glycine cleavage system P protein (glycine dehydrogenase) subunit 2: AWM70_09560.
(2) [Protein]-S8-aminomethyldihydrolipoyllysine + Tetrahydrofolate <=> Dihydrolipoylprotein + 5,10-Methylenetetrahydrofolate + Ammonia (R04125, EC 2.1.2.10). Catalysed by glycine cleavage system T protein (aminomethyltransferase): AWM70_09550.
(3) Dihydrolipoylprotein => Lipoylprotein. Dihydrolipoylprotein + NAD+ <=> Lipoylprotein + NADH + H+ (R03815, EC 1.8.1.4). Catalysed by dihydrolipoyl dehydrogenase: AWM70_08495, AWM70_10165.
(4) From the substrate of step 2: Glycine + Tetrahydrofolate => Ammonia + 5,10-Methylenetetrahydrofolate. Glycine + Tetrahydrofolate + NAD+ <=> 5,10-Methylenetetrahydrofolate + Ammonia + CO2 + NADH + H+ (R01221, EC 1.4.1.27). Catalysed by glycine cleavage system P protein (glycine dehydrogenase) subunit 1: AWM70_09555; glycine cleavage system P protein (glycine dehydrogenase) subunit 2: AWM70_09560; dihydrolipoyl dehydrogenase: AWM70_08495, AWM70_10165; glycine cleavage system T protein (aminomethyltransferase): AWM70_09550; glycine cleavage system H protein: AWM70_09545.

Reaction sequence 6:
(1) 3-Phospho-D-glycerate => 3-Phosphonooxypyruvate. 3-Phospho-D-glycerate + NAD+ <=> 3-Phosphonooxypyruvate + NADH + H+ (R01513, EC 1.1.1.95). Catalysed by D-3-phosphoglycerate dehydrogenase / 2-oxoglutarate reductase: AWM70_09980.
(2) 3-Phosphonooxypyruvate => O-Phospho-L-serine. O-Phospho-L-serine + 2-Oxoglutarate <=> 3-Phosphonooxypyruvate + L-Glutamate (R04173, EC 2.6.1.52). Catalysed by phosphoserine aminotransferase: AWM70_02955.
(3) O-Phospho-L-serine => L-Serine. O-Phospho-L-serine + H2O <=> L-Serine + Orthophosphate (R00582, EC 3.1.3.3). Catalysed by phosphoserine phosphatase: AWM70_08625.

Reaction sequence 7:
(1) L-Serine => O-Acetyl-L-serine. L-Serine + Acetyl-CoA <=> O-Acetyl-L-serine + CoA (R00586, EC 2.3.1.30). Catalysed by serine O-acetyltransferase: AWM70_16715.
(2) O-Acetyl-L-serine + Hydrogen sulfide => L-Cysteine. O-Acetyl-L-serine + Hydrogen sulfide <=> L-Cysteine + Acetate (R00897, EC 2.5.1.47). Catalysed by cysteine synthase: AWM70_07165, AWM70_18750.

Reaction sequence 8:
(1) Acetyl-CoA <=> Acetyl phosphate. Acetyl-CoA + Orthophosphate <=> CoA + Acetyl phosphate (R00230, EC 2.3.1.8). Catalysed by putative phosphotransacetylase: AWM70_05375.
(2) Acetyl phosphate <=> Acetate. ATP + Acetate <=> ADP + Acetyl phosphate (R00315, EC 2.7.2.1). Catalysed by acetate kinase: AWM70_09625.

Reaction sequence 9 (genes listed for only part of it):
(1) Acetyl-CoA <=> Pyruvate. 2 Reduced ferredoxin + Acetyl-CoA + CO2 + 2 H+ <=> 2 Oxidized ferredoxin + Pyruvate + CoA (R01196, EC 1.2.7.1, 1.2.7.11). Catalysed by pyruvate ferredoxin oxidoreductase alpha subunit: AWM70_07840; pyruvate ferredoxin oxidoreductase gamma subunit: AWM70_07835; 2-oxoglutarate/2-oxoacid ferredoxin oxidoreductase subunit alpha: AWM70_05365; 2-oxoglutarate/2-oxoacid ferredoxin oxidoreductase subunit beta: AWM70_05370.
(2) Pyruvate => Phosphoenolpyruvate. Reaction R00199 or R00206. No gene is listed for this step.
(3) Phosphoenolpyruvate => Oxaloacetate. Orthophosphate + Oxaloacetate <=> H2O + Phosphoenolpyruvate + CO2 (R00345, EC 4.1.1.31). Catalysed by phosphoenolpyruvate carboxylase: AWM70_16325.
(4) Oxaloacetate <=> (S)-Malate. Reaction R00342 (AWM70_03475), as in step 10 of reaction sequence 3.
(5) (S)-Malate <=> Fumarate. Reaction R01082 (AWM70_03490), as in step 9 of reaction sequence 3.
(6) Fumarate <=> Succinate. Reaction R02164 (sdhA, sdhB, AWM70_14230), as in step 8 of reaction sequence 3.
(7) Succinate <=> Succinyl-CoA. Reaction R00405 (AWM70_04905, sucC), as in step 7 of reaction sequence 3.
(8) Succinyl-CoA <=> 2-Oxoglutarate. Reaction R01197 (AWM70_05365, AWM70_05370), as in the alternative to steps 4-5 of reaction sequence 3.
(9) 2-Oxoglutarate <=> Isocitrate. Reaction R00267 (AWM70_03470), as in step 3 of reaction sequence 3.
(10) Isocitrate => cis-Aconitate. Reaction R01900 (AWM70_22070), as in step 2 of reaction sequence 3.
(11) cis-Aconitate => Citrate. Reaction R01325 (AWM70_22070), as in step 2 of reaction sequence 3.
(12) Citrate => (3S)-Citryl-CoA. Reaction R01322. No gene is listed for this step.
(13) (3S)-Citryl-CoA => Oxaloacetate + Acetyl-CoA. Reaction R00354. No gene is listed for this step.

Reaction sequence 10 (genes listed for only part of it):
(1) D-Gluconic acid => 2-Dehydro-3-deoxy-D-gluconate. Reaction R01538. No gene is listed for this step.
(2) 2-Dehydro-3-deoxy-D-gluconate => 2-Dehydro-3-deoxy-6-phospho-D-gluconate. ATP + 2-Dehydro-3-deoxy-D-gluconate <=> ADP + 2-Dehydro-3-deoxy-6-phospho-D-gluconate (R01541, EC 2.7.1.45). Catalysed by 2-dehydro-3-deoxygluconokinase: AWM70_00455, AWM70_07360.
(3) 2-Dehydro-3-deoxy-6-phospho-D-gluconate <=> D-Glyceraldehyde 3-phosphate + Pyruvate (R05605, EC 4.1.2.14). Catalysed by 2-dehydro-3-deoxyphosphogluconate aldolase / (4S)-4-hydroxy-2-oxoglutarate aldolase: AWM70_07365.
(4) D-Glyceraldehyde 3-phosphate <=> 3-Phospho-D-glyceroyl phosphate. Reaction R01061 (AWM70_18130), as in step 6 of reaction sequence 2.
(5) 3-Phospho-D-glyceroyl phosphate <=> 3-Phospho-D-glycerate. Reaction R01512 (pgk), as in step 7 of reaction sequence 2.

Further reactions:
  Acetyl-CoA => Malonyl-CoA. ATP + Acetyl-CoA + HCO3- <=> ADP + Orthophosphate + Malonyl-CoA (R00742, EC 6.4.1.2). Catalysed by acetyl-CoA carboxylase, biotin carboxylase subunit: AWM70_10255; acetyl-CoA carboxylase carboxyl transferase subunit alpha: AWM70_03440; acetyl-CoA carboxylase carboxyl transferase subunit beta: AWM70_03435; acetyl-CoA carboxylase biotin carboxyl carrier protein: AWM70_10260.
  D-Erythrose 4-phosphate + Glycerone phosphate => Sedoheptulose 1,7-bisphosphate. Sedoheptulose 1,7-bisphosphate <=> Glycerone phosphate + D-Erythrose 4-phosphate (R01829, EC 4.1.2.13). Catalysed by fructose-bisphosphate aldolase, class II: AWM70_18465.
  Hydrogen peroxide => Oxygen. 2 Hydrogen peroxide <=> Oxygen + 2 H2O (R00009, EC 1.11.1.6). Catalysed by catalase: AWM70_19925, AWM70_20575.
  Glycine => L-Serine. 5,10-Methylenetetrahydrofolate + Glycine + H2O <=> Tetrahydrofolate + L-Serine (R00945, EC 2.1.2.1). Catalysed by glycine hydroxymethyltransferase: AWM70_17470.
  (S)-Malate <=> Pyruvate. (S)-Malate + NAD+ <=> Pyruvate + CO2 + NADH + H+ (R00214, EC 1.1.1.38). Catalysed by malate dehydrogenase (oxaloacetate-decarboxylating): AWM70_01685.
  Acetate => Acetyl-CoA. ATP + Acetate + CoA <=> AMP + Diphosphate + Acetyl-CoA (R00235, EC 6.2.1.1). Catalysed by acetyl-CoA synthetase: AWM70_06445, AWM70_10760.
  Formate + Tetrahydrofolate => 10-Formyltetrahydrofolate. Tetrahydrofolate + Formate + ATP <=> ADP + Orthophosphate + 10-Formyltetrahydrofolate (R00943, EC 6.3.4.3). Catalysed by formate--tetrahydrofolate ligase: AWM70_02110.
  10-Formyltetrahydrofolate => 5,10-Methenyltetrahydrofolate. 5,10-Methenyltetrahydrofolate + H2O <=> 10-Formyltetrahydrofolate + H+ (R01655, EC 3.5.4.9). Catalysed by methylenetetrahydrofolate dehydrogenase (NADP+) / methenyltetrahydrofolate cyclohydrolase: AWM70_10230.
  5,10-Methenyltetrahydrofolate => 5,10-Methylenetetrahydrofolate. 5,10-Methylenetetrahydrofolate + NADP+ <=> 5,10-Methenyltetrahydrofolate + NADPH (R01220, EC 1.5.1.5). Catalysed by methylenetetrahydrofolate dehydrogenase (NADP+) / methenyltetrahydrofolate cyclohydrolase: AWM70_10230.
  Fumarate <=> Succinate. Fumarate + Coenzyme M + Coenzyme B <=> Succinate + Coenzyme M 7-mercaptoheptanoylthreonine-phosphate heterodisulfide (R10660, EC 1.3.4.1). Catalysed by fumarate reductase (CoM/CoB) subunit A: AWM70_00700.
  D-Ribose 5-phosphate <=> 5-Phospho-alpha-D-ribose 1-diphosphate. ATP + D-Ribose 5-phosphate <=> AMP + 5-Phospho-alpha-D-ribose 1-diphosphate (R01049, EC 2.7.6.1). Catalysed by ribose-phosphate pyrophosphokinase: AWM70_18240, AWM70_18880.
  (Z)-But-2-ene-1,2,3-tricarboxylate <=> (2S,3R)-3-Hydroxybutane-1,2,3-tricarboxylate. (2S,3R)-3-Hydroxybutane-1,2,3-tricarboxylate <=> (Z)-But-2-ene-1,2,3-tricarboxylate + H2O (R04425, EC 4.2.1.99). Catalysed by aconitate hydratase A / 2-methylisocitrate dehydratase: AWM70_22070.
  Pyruvate => Acetyl-CoA. Pyruvate + CoA + NAD+ <=> Acetyl-CoA + CO2 + NADH + H+ (R00209, EC 1.2.1.104). Catalysed by pyruvate dehydrogenase E1 component subunit alpha: AWM70_08510; pyruvate dehydrogenase E1 component subunit beta: AWM70_08505; dihydrolipoyl dehydrogenase: AWM70_08495, AWM70_10165; pyruvate dehydrogenase E2 component (dihydrolipoyllysine-residue acetyltransferase): AWM70_08500.
  Crotonoyl-CoA => Butanoyl-CoA. Butanoyl-CoA + NAD+ <=> Crotonoyl-CoA + NADH + H+ (R01171, EC 1.3.1.44). Catalysed by enoyl-[acyl-carrier protein] reductase / trans-2-enoyl-CoA reductase (NAD+): AWM70_01725.
  (S)-3-Hydroxybutanoyl-CoA <=> Acetoacetyl-CoA. (S)-3-Hydroxybutanoyl-CoA + NADP+ <=> Acetoacetyl-CoA + NADPH + H+ (R01976, EC 1.1.1.157). Catalysed by 3-hydroxybutyryl-CoA dehydrogenase: AWM70_09630.
  2-Oxoglutarate => Succinyl-CoA. 2-Oxoglutarate + CoA + NAD+ <=> Succinyl-CoA + CO2 + NADH + H+ (R08549, EC 1.2.1.105). Catalysed by dihydrolipoyl dehydrogenase: AWM70_08495, AWM70_10165.
  alpha-D-Glucose 6-phosphate <=> beta-D-Fructose 6-phosphate (R02740, EC 5.3.1.9). Catalysed by glucose-6-phosphate isomerase: AWM70_02305.
  L-Serine => Ammonia + Pyruvate. L-Serine <=> Pyruvate + Ammonia (R00220, EC 4.3.1.17, 4.3.1.19). Catalysed by L-serine dehydratase: AWM70_03035, AWM70_03040; threonine dehydratase: AWM70_00035.
  Formate => CO2. Formate + NAD+ <=> H+ + CO2 + NADH (R00519, EC 1.17.1.9). Catalysed by formate dehydrogenase major subunit: AWM70_12755.
  D-Gluconic acid => 6-Phospho-D-gluconate. ATP + D-Gluconic acid <=> ADP + 6-Phospho-D-gluconate (R01737, EC 2.7.1.12). Catalysed by gluconokinase: AWM70_04570, AWM70_19080.
  Formaldehyde => Formate. S-(Hydroxymethyl)glutathione + NAD+ <=> S-Formylglutathione + NADH + H+ (R06983, EC 1.1.1.284). Catalysed by S-(hydroxymethyl)glutathione dehydrogenase / alcohol dehydrogenase: AWM70_07680.
  Links beta-D-Glucose and D-Glucono-1,5-lactone. beta-D-Glucose + NAD+ <=> D-Glucono-1,5-lactone + NADH + H+ (R01520, EC 1.1.1.47). Catalysed by glucose 1-dehydrogenase: AWM70_07825.
  Links beta-D-Glucose and D-Glucono-1,5-lactone. beta-D-Glucose + NADP+ <=> D-Glucono-1,5-lactone + NADPH + H+ (R01521, EC 1.1.1.47). Catalysed by glucose 1-dehydrogenase: AWM70_07825.

Name of this pathway: Carbon metabolism - Paenibacillus yonginensis
KEGG pathway pyg01200
Class: Pathway map

Carbon metabolism is the most basic aspect of life. This map presents an overall view of central carbon metabolism, where the number of carbons is shown for each compound denoted by a circle, excluding a cofactor (CoA, CoM, THF, or THMPT) that is replaced by an asterisk. The map contains carbon utilization pathways of glycolysis (map00010), pentose phosphate pathway (map00030), and citrate cycle (map00020), and six known carbon fixation pathways (map00710 and map00720) as well as some pathways of methane metabolism (map00680). The six carbon fixation pathways are: (1) reductive pentose phosphate cycle (Calvin cycle) in plants and cyanobacteria that perform oxygenic photosynthesis, (2) reductive citrate cycle in photosynthetic green sulfur bacteria and some chemolithoautotrophs, (3) 3-hydroxypropionate bi-cycle in photosynthetic green nonsulfur bacteria, two variants of 4-hydroxybutyrate pathways in Crenarchaeota called (4) hydroxypropionate-hydroxybutyrate cycle and (5) dicarboxylate-hydroxybutyrate cycle, and (6) reductive acetyl-CoA pathway in methanogenic bacteria.

Modules complete in this genome:
  Serine biosynthesis, glycerate-3P => serine (M00020)
  Cysteine biosynthesis, serine => cysteine (M00021)
  Formaldehyde assimilation, ribulose monophosphate pathway (M00345)
  Citrate cycle, first carbon oxidation, oxaloacetate => 2-oxoglutarate (M00010)
  Citrate cycle, second carbon oxidation, 2-oxoglutarate => oxaloacetate (M00011)
  Glycolysis, core module involving three-carbon compounds (M00002)
  Pentose phosphate pathway (Pentose phosphate cycle) (M00004)
  PRPP biosynthesis, ribose-5P => PRPP (M00005)
  Pentose phosphate pathway, oxidative phase, glucose-6P => ribulose-5P (M00006)
  Glycolysis (Embden-Meyerhof pathway), glucose => pyruvate (M00001)
  Pentose phosphate pathway, non-oxidative phase, fructose-6P => ribose-5P (M00007)
  Citrate cycle (TCA cycle, Krebs cycle) (M00009)
  Glycine cleavage system (M00621)
  Phosphate acetyltransferase-acetate kinase pathway, acetyl-CoA => acetate (M00579)
  Pentose phosphate pathway, archaea, fructose-6P => ribose-5P (M00580)
  CAM (Crassulacean acid metabolism), dark (M00168)
  Pyruvate oxidation, pyruvate => acetyl-CoA (M00307)
